One subsystem of AGORA2 Escherichia coli KTE134, a genome-scale metabolic model of Escherichia coli KTE134, version 2.01: 34 reactions and 73 genes.

1. L-Citramalyl-CoA hydro-lyase
   (3S)-citramalyl-CoA(5-) ⇌ H2O + itaconyl-CoA(5-)  (cytosol)
   Genes: A1YK_RS21095

2. aldehyde dehydrogenase (aminoacetaldehyde, nad[c]), EC 1.2.1.3
   Aminoacetaldehyde + H2O + NAD+ ⇌ Glycine + 2 H+ + NADH  (cytosol)
   Genes: WP_000153502.1 or WP_000115926.1 or WP_000997839.1 or WP_001075682.1 or WP_001309845.1
   MetaNetX MNXR27865

3. (R)-Acetoin racemase
   (R)-Acetoin ⇌ (S)-Acetoin  (cytosol)
   Genes: A1YK_RS19285 or WP_000816280.1

4. 2-Oxogluterate synthase, EC 1.2.4.2, 1.8.1.4, 2.3.1.61
   CO2 + NADH + Succinyl-CoA → 2-Oxoglutarate + CoA + NAD+  (cytosol)
   Genes: A1YK_RS08590 or A1YK_RS08585
   MetaNetX MNXR595

5. alcohol dehydrogenase (glycerol), EC 1.1.1.1
   D-Glyceraldehyde + H+ + NADH ⇌ Glycerol + NAD+  (cytosol)
   Genes: WP_001058802.1 or WP_000645191.1 or WP_001362455.1 or WP_000135343.1 or A1YK_RS10620 or A1YK_RS05600 or A1YK_RS20520 or A1YK_RS04705 or A1YK_RS23900
   MetaNetX MNXR68334

6. Lactaldehyde Dehydrogenase, EC 1.2.1.22
   H2O + (S)-lactaldehyde + NAD+ → 2 H+ + L-lactate + NADH  (cytosol)
   Genes: A1YK_RS20515 or A1YK_RS17060 or A1YK_RS05020
   Rhea 14280; KEGG R01446; MetaNetX MNXR101018

7. S lactate acetaldehyde lyase formate forming
   L-lactate → Acetaldehyde + Formate  (cytosol)
   Genes: A1YK_RS12510

8. acetaldehyde dehydrogenase (acetylating), EC 1.2.1.10
   Acetaldehyde + CoA + NAD+ ⇌ Acetyl-CoA + H+ + NADH  (cytosol)
   Genes: A1YK_RS14285 or WP_000044321.1 or A1YK_RS05600
   MetaNetX MNXR353

9. Acetyl-CoA:carbon-dioxide ligase (ADP-forming), EC 6.4.1.2
   Acetyl-CoA + Carboxybiotin-carboxyl-carrier protein → Holocarboxylase (biotin covalent bound to Lys residue of apoC) + Malonyl-CoA  (cytosol)
   Genes: A1YK_RS11500 and A1YK_RS13725
   MetaNetX MNXR48676

10. Pyruvate-flavodoxin oxidoreductase (EC 1.2.7.-), EC 1.2.7.1
   Acetyl-CoA + CO2 + Reduced ferredoxin ⇌ CoA + Oxidized ferredoxin + H+ + Pyruvate  (cytosol)
   Genes: A1YK_RS05115
   MetaNetX MNXR84837

11. 2-aceto-2-hydroxybutanoate synthase, EC 2.2.1.6
   2-Oxobutanoate + H+ + Pyruvate → (S)-2-Aceto-2-hydroxybutanoate + CO2  (cytosol)
   Genes: WP_000168467.1
   MetaNetX MNXR76182

12. 4-hydroxy-2-oxohexanoate pyruvate-lyase (propanal-forming)
   Propanal + Pyruvate ⇌ 4-Hydroxy-2-oxohexanoate  (cytosol)
   Genes: WP_001013499.1 or A1YK_RS10555

13. D-Lactate Dehydrogenase, EC 1.1.1.28
   D-lactate + NAD+ ⇌ H+ + NADH + Pyruvate  (cytosol)
   Genes: (A1YK_RS05100 or A1YK_RS12760) or (A1YK_RS12760 or A1YK_RS05100)
   Rhea 16372; KEGG R00704; MetaNetX MNXR101037

14. pyruvate formate lyase, EC 2.3.1.54
   CoA + Pyruvate → Acetyl-CoA + Formate  (cytosol)
   Genes: (A1YK_RS22350 or A1YK_RS18085 or A1YK_RS07810 or A1YK_RS17120) or (A1YK_RS17125 or A1YK_RS22355 or A1YK_RS07400 or A1YK_RS07805)
   MetaNetX MNXR4175

15. phosphotransacetylase, EC 2.3.1.8
   Acetyl-CoA + phosphate ⇌ Acetyl phosphate + CoA  (cytosol)
   Genes: WP_000086716.1 or WP_000582992.1 or A1YK_RS13630
   MetaNetX MNXR4502

16. acetate kinase, EC 2.7.2.1
   Acetate + ATP ⇌ Acetyl phosphate + ADP  (cytosol)
   Genes: (A1YK_RS13625 or A1YK_RS18090 or WP_000095707.1 or A1YK_RS17090) or (A1YK_RS17090 or A1YK_RS18090 or WP_001297162.1)
   MetaNetX MNXR390

17. acylphosphatase (2), EC 3.6.1.7
   Acetyl phosphate + H2O → Acetate + H+ + phosphate  (cytosol)
   Genes: A1YK_RS07095
   MetaNetX MNXR461

18. Pyrophosphate:acetate phosphotransferase
   Acetate + Diphosphate → Acetyl phosphate + phosphate  (cytosol)
   Genes: WP_000855391.1 or A1YK_RS09745 or WP_000661629.1 or A1YK_RS10655
   MetaNetX MNXR8294

19. Formate-hydrogen lyase, EC 1.2.1.2, 1.12.1.2
   Formate + H+ → CO2 + Hydrogen  (cytosol)
   MetaNetX MNXR68996

20. pyruvate oxidase, EC 1.2.2.2
   H2O + Pyruvate + Ubiquinone-8 → Acetate + CO2 + Ubiquinol-8  (cytosol)
   Genes: A1YK_RS07540
   MetaNetX MNXR55841

21. pyruvate oxidase, EC 1.2.3.3
   H+ + O2 + phosphate + Pyruvate → Acetyl phosphate + CO2 + Hydrogen peroxide  (cytosol)
   Genes: WP_000815359.1
   MetaNetX MNXR4372

22. L-Lactate dehydrogenase, irreversible
   2 Ferricytochrome c + L-lactate → 2 Ferrocytochrome C + 2 H+ + Pyruvate  (cytosol)
   Genes: A1YK_RS20600

23. L-Lactate dehydrogenase (ubiquinone), EC 1.1.2.3
   L-lactate + Ubiquinone-8 → Pyruvate + Ubiquinol-8  (cytosol)
   Genes: A1YK_RS20600
   MetaNetX MNXR55668

24. L-Lactate dehydrogenase (menaquinone), EC 1.1.2.3
   L-lactate + Menaquinone 8 → Menaquinol 8 + Pyruvate  (cytosol)
   Genes: A1YK_RS20600
   MetaNetX MNXR69304

25. Lactaldehyde reductase (glycolaldehyde)
   glycolaldehyde + H+ + NADH ⇌ 1,2-Ethanediol + NAD+  (cytosol)
   Genes: A1YK_RS15980 or WP_000013588.1
   MetaNetX MNXR14888

26. Malic Enzyme (NADP), EC 1.1.1.40
   L-malate + NADP+ → CO2 + NADPH + Pyruvate  (cytosol)
   Genes: A1YK_RS14325
   Rhea 18256; KEGG R00216; MetaNetX MNXR101443

27. Dihydroxyacetone phosphotransferase, EC 2.7.1.121
   glycerone + Phosphoenolpyruvate → Dihydroxyacetone phosphate + Pyruvate  (cytosol)
   Genes: A1YK_RS05810 or A1YK_RS05810 or A1YK_RS05810 or A1YK_RS05805 or A1YK_RS05810 or A1YK_RS05800
   MetaNetX MNXR1539

28. Methylglyoxal Synthase, EC 4.2.3.3
   Dihydroxyacetone phosphate → methylglyoxal + phosphate  (cytosol)
   Genes: WP_001309396.1 or A1YK_RS07120
   Rhea 17940; KEGG R01016; MetaNetX MNXR101551

29. Lactoylglutathione Lyase, EC 4.4.1.5
   Reduced glutathione + methylglyoxal → (R)-S-lactoylglutathionate(1-)  (cytosol)
   Genes: WP_001237796.1 or A1YK_RS01505
   Rhea 19072; KEGG R02530; MetaNetX MNXR100355

30. Hydroxyacylglutathione Hydrolase, EC 3.1.2.6
   H2O + (R)-S-lactoylglutathionate(1-) → Reduced glutathione + H+ + D-lactate  (cytosol)
   Genes: WP_001052736.1 or A1YK_RS11380
   Rhea 25248; KEGG R01736; MetaNetX MNXR100353

31. D-Lactate dehydrogenase irreversible, EC 1.1.2.4, 1.1.2.5
   2 Ferricytochrome c + D-lactate → 2 Ferrocytochrome C + 2 H+ + Pyruvate  (cytosol)
   Genes: A1YK_RS12760 or A1YK_RS05100
   MetaNetX MNXR68632

32. D-lactate dehydrogenase, EC 1.1.2.4
   D-lactate + Ubiquinone-8 → Pyruvate + Ubiquinol-8  (cytosol)
   Genes: A1YK_RS12760 or A1YK_RS05100
   MetaNetX MNXR69308

33. phosphoenolpyruvate carboxylase, EC 4.1.1.31
   CO2 + H2O + Phosphoenolpyruvate → H+ + Oxaloacetate + phosphate  (cytosol)
   Genes: WP_001005579.1 or A1YK_RS22375

34. Pyrophosphate:oxaloacetate carboxy-lyase (transphosphorylating)
   Oxaloacetate + Diphosphate → CO2 + Phosphoenolpyruvate + phosphate  (cytosol)
   Genes: A1YK_RS16665 or WP_000122074.1
   MetaNetX MNXR6073

Subsystem: Pyruvate metabolism